Carbon fixation pathways in prokaryotes in Clostridium stercorarium subsp. stercorarium (strain ATCC 35414 / DSM 8532 / NCIMB 11754)
Subsystem of Path2Models BMID000000142170, a genome-scale metabolic model of Clostridium stercorarium subsp. stercorarium (strain ATCC 35414 / DSM 8532 / NCIMB 11754). It holds 17 reactions and 29 genes.
The model assigns no subsystems; reactions are grouped by the KEGG pathway of their KEGG reaction, so a group may be only a fragment of its pathway. Arrows are two-way because the pipeline did not curate directions.

- H2O + fumarate(2-) <-> (S)-malate in the intracellular. (S)-malate hydro-lyase (fumarate-forming) (EC 4.2.1.2), encoded by Cst_c11620 or Cst_c12420.
- H2O + cis-aconitate(3-) <-> isocitrate(3-) in the intracellular. isocitrate hydro-lyase (cis-aconitate-forming) (EC 4.2.1.3), encoded by Cst_c07680.
- CO(2) + 2-oxoglutarate + NADPH <-> NADP(+) + isocitrate(3-) in the intracellular. Isocitrate:NADP+ oxidoreductase (decarboxylating) (EC 1.1.1.42), encoded by Cst_c07690.
- (6R)-5,10-methylenetetrahydrofolate + NADP(+) <-> (6R)-5,10-methenyltetrahydrofolate + NADPH in the intracellular. 5,10-methylenetetrahydrofolate:NADP+ oxidoreductase (EC 1.5.1.5), encoded by Cst_c14650.
- H2O + (6R)-5,10-methenyltetrahydrofolate <-> H(+) + 10-formyltetrahydrofolate(2-) in the intracellular. 5,10-Methenyltetrahydrofolate 5-hydrolase (decyclizing) (EC 3.5.4.9, 6.3.4.3), encoded by Cst_c14650.
- ATP + formate + (6S)-5,6,7,8-tetrahydrofolate <-> 10-formyltetrahydrofolate(2-) + ADP + phosphate in the intracellular. Formate:tetrahydrofolate ligase (ADP-forming) (EC 3.5.4.9, 6.3.4.3), encoded by Cst_c01120 or Cst_c21220 or Cst_c21230.
- H2O + cis-aconitate(3-) <-> citrate in the intracellular. citrate hydro-lyase (cis-aconitate-forming) (EC 4.2.1.3, 4.2.1.4), encoded by Cst_c07680.
- CoA + citrate + ATP <-> acetyl-CoA(4-) + oxaloacetate + ADP + phosphate in the intracellular. acetyl-CoA:oxaloacetate C-acetyltransferase [(pro-S)-carboxymethyl-forming, ADP-phosphorylating] (EC 2.3.3.8, 4.1.3.6), encoded by Cst_c11420 or Cst_c23530.
- CoA + acetyl phosphate(2-) <-> acetyl-CoA(4-) + phosphate in the intracellular. acetyl-CoA:phosphate acetyltransferase (EC 2.3.1.8), encoded by Cst_c12840.
- H(+) + CO(2) + reduced ferredoxin + acetyl-CoA(4-) <-> CoA + oxidized ferredoxin + pyruvate in the intracellular. pyruvate:ferredoxin 2-oxidoreductase (CoA-acetylating) (EC 1.2.7.-, 1.2.7.1), encoded by Cst_c06770 or Cst_c14530 or Cst_c08630 or Cst_c08640 or Cst_c15730 or Cst_c15740.
- 2 H(+) + CO(2) + 2 reduced ferredoxin + succinyl-CoA(5-) <-> CoA + 2 oxidized ferredoxin + 2-oxoglutarate in the intracellular. 2-oxoglutarate:ferredoxin oxidoreductase (decarboxylating) (EC 1.2.7.3), encoded by Cst_c12440 or Cst_c12450 or Cst_c12460 or Cst_c12470 or Cst_c08640.
- CO(2) + reduced ferredoxin <-> oxidized ferredoxin + H2O + carbon monoxide(1+) in the intracellular. carbon-monoxide,water:ferredoxin oxidoreductase (EC 1.2.7.4), encoded by Cst_c19650.
- pyruvate + ATP + phosphate <-> H(+) + diphosphate(3-) + AMP + phosphoenolpyruvate in the intracellular. ATP:pyruvate,phosphate phosphotransferase (EC 2.7.9.1), encoded by Cst_c20210.
- H(+) + oxaloacetate + phosphate <-> CO(2) + H2O + phosphoenolpyruvate in the intracellular. phosphate:oxaloacetate carboxy-lyase (adding phosphate;phosphoenolpyruvate-forming) (EC 4.1.1.31), encoded by Cst_c10100.
- H2O + pyruvate + ATP <-> 2 H(+) + AMP + phosphoenolpyruvate + phosphate in the intracellular. ATP:pyruvate,water phosphotransferase (EC 2.7.9.2), encoded by Cst_c23300.
- pyruvate + ATP + bicarbonate <-> H(+) + oxaloacetate + ADP + phosphate in the intracellular. Pyruvate:carbon-dioxide ligase (ADP-forming) (EC 6.4.1.1), encoded by Cst_c06330 or Cst_c11010 or Cst_c12080.
- acetyl phosphate(2-) + ADP <-> acetate + ATP in the intracellular. ATP:acetate phosphotransferase (EC 2.7.2.1, 2.7.2.15), encoded by Cst_c12850.